Glycine, serine and threonine metabolism in Caldicellulosiruptor saccharolyticus DSM 8903
Subsystem of KBase model GCF_000016545.1, a genome-scale metabolic model of Caldicellulosiruptor saccharolyticus DSM 8903. It holds 17 reactions and 15 genes.
The model file names no subsystems; reactions are grouped by the subsystem or pathway that their identifiers have in BiGG, VMH, KEGG or MetaCyc, so a group may be only a fragment of its pathway.

reaction | equation | compartment | EC | gene rule | PMID
rxn00337_c0: ATP:L-aspartate 4-phosphotransferase | ATP + L-Aspartate <-> ADP + 4-Phospho-L-aspartate | cytosol | 2.7.2.4 | CSAC_RS05025 and CSAC_RS08005 | -
rxn01643_c0: L-Aspartate-4-semialdehyde:NADP+ oxidoreductase (phosphorylating) | NADPH + H+ + 4-Phospho-L-aspartate -> NADP + Phosphate + L-Aspartate4-semialdehyde | cytosol | 1.2.1.11 | CSAC_RS08020 | -
rxn01301_c0: L-Homoserine:NAD+ oxidoreductase | NAD + L-Homoserine <-> NADH + H+ + L-Aspartate4-semialdehyde | cytosol | 1.1.1.3 | CSAC_RS05035 | -
rxn01302_c0: L-Homoserine:NADP+ oxidoreductase | NADP + L-Homoserine <-> NADPH + H+ + L-Aspartate4-semialdehyde | cytosol | 1.1.1.3 | CSAC_RS05035 | -
rxn01102_c0: ATP:(R)-glycerate 3-phosphotransferase | ATP + Glycerate <-> ADP + H+ + 3-Phosphoglycerate | cytosol | 2.7.1.31 | CSAC_RS06785 | -
rxn01101_c0: 3-Phospho-D-glycerate:NAD+ 2-oxidoreductase | NAD + 3-Phosphoglycerate <-> NADH + H+ + 3-Phosphonooxypyruvate | cytosol | 1.1.1.95 | CSAC_RS06600 | -
rxn01013_c0: D-Glycerate:NADP+ 2-oxidoreductase | NADP + Glycerate <-> NADPH + H+ + Hydroxypyruvate | cytosol | 1.1.1.79, 1.1.1.81 | CSAC_RS01765 | -
rxn01011_c0: D-Glycerate:NAD+ 2-oxidoreductase | NAD + Glycerate <-> NADH + H+ + Hydroxypyruvate | cytosol | 1.1.1.26, 1.1.1.29, 1.1.1.81 | CSAC_RS01765 | -
rxn01300_c0: ATP:L-homoserine O-phosphotransferase | ATP + L-Homoserine <-> ADP + H+ + O-Phospho-L-homoserine | cytosol | 2.7.1.39 | CSAC_RS05030 | -
rxn01069_c0: O-phospho-L-homoserine phosphate-lyase (adding water;L-threonine-forming) | H2O + O-Phospho-L-homoserine -> Phosphate + L-Threonine | cytosol | 4.2.3.1, 4.2.99.2 | CSAC_RS06155 | -
rxn01068_c0: L-Threonine:NAD+ oxidoreductase | NAD + L-Threonine <-> NADH + H+ + L-2-Amino-acetoacetate | cytosol | 1.1.1.103 | CSAC_RS03845 | -
rxn00274_c0: Acetyl-CoA:glycine C-acetyltransferase | Acetyl-CoA + Glycine <-> CoA + L-2-Amino-acetoacetate | cytosol | 2.3.1.29 | CSAC_RS06180 | -
rxn00737_c0: L-threonine ammonia-lyase (2-oxobutanoate-forming) | L-Threonine -> NH3 + 2-Oxobutyrate | cytosol | 4.3.1.19 | - | -
rxn06493_c0: dihydrolipoylprotein:NAD+ oxidoreductase | NAD + Dihydrolipolprotein <-> NADH + H+ + Lipoylprotein | cytosol | 1.8.1.4 | CSAC_RS05315 or CSAC_RS05315 | -
rxn00692_c0: 5,10-Methylenetetrahydrofolate:glycine hydroxymethyltransferase | H2O + Glycine + 5-10-Methylenetetrahydrofolate <-> L-Serine + Tetrahydrofolate | cytosol | 2.1.2.1 | CSAC_RS10405 | -
rxn01964_c0: L-serine hydro-lyase [adding 1-C-(indol-3-yl)glycerol 3-phosphate; L-tryptophan and glyceraldehyde-3-phosphate-forming] | L-Serine + Indoleglycerol phosphate -> H2O + L-Tryptophan + Glyceraldehyde3-phosphate | cytosol | 4.2.1.20 | CSAC_RS11255 and CSAC_RS11260 | -
rxn06600_c0: S-aminomethyldihydrolipoylprotein:(6S)-tetrahydrofolate aminomethyltransferase (ammonia-forming) | Tetrahydrofolate + S-Aminomethyldihydrolipoylprotein -> NH3 + 5-10-Methylenetetrahydrofolate + Dihydrolipolprotein | cytosol | 2.1.2.10 | CSAC_RS05315 | -

Genes: CSAC_RS05315, CSAC_RS05025, CSAC_RS08005, CSAC_RS06785, CSAC_RS10405, CSAC_RS05035, CSAC_RS08020, CSAC_RS01765, CSAC_RS05030, CSAC_RS06155, CSAC_RS06600, CSAC_RS03845, CSAC_RS11255, CSAC_RS11260, CSAC_RS06180